Pathway: Microbial metabolism in diverse environments - Pseudomonas sp. Lz4W
KEGG pathway pslz01120
Organism: Pseudomonas sp. Lz4W (Prokaryotes > Bacteria > other Gammaproteobacteria > Pseudomonas)
Derived from the reference map by orthology, which does not show that the pathway is active here.
Only part of this genome's gene assignments is listed here.
Class: Pathway map

[Benzoate degradation, benzoate => catechol / methylbenzoate => methylcatechol (module M00551, partly present)]
Step 1: Benzoate <=> (1R,6S)-1,6-Dihydroxycyclohexa-2,4-diene-1-carboxylate. Reaction R05621.
Step 2: (1R,6S)-1,6-Dihydroxycyclohexa-2,4-diene-1-carboxylate <=> Catechol. (1R,6S)-1,6-Dihydroxycyclohexa-2,4-diene-1-carboxylate + NAD+ <=> Catechol + NADH + CO2 + H+ (R00813, EC 1.3.1.25). Catalysed by dihydroxycyclohexadiene carboxylate dehydrogenase: benD (B195_009750).
Step 3: New starting compound: Toluate <=> cis-1,2-Dihydroxy-4-methylcyclohexa-3,5-diene-1-carboxylate. Reaction R05290.
Step 4: cis-1,2-Dihydroxy-4-methylcyclohexa-3,5-diene-1-carboxylate <=> 4-Methylcatechol. cis-1,2-Dihydroxy-4-methylcyclohexa-3,5-diene-1-carboxylate + NAD+ <=> 4-Methylcatechol + CO2 + NADH + H+ (R05292, EC 1.3.1.67). Catalysed by dihydroxycyclohexadiene carboxylate dehydrogenase: benD.
Step 5: New starting compound: o-Toluate <=> 1,2-Dihydroxy-6-methylcyclohexa-3,5-dienecarboxylate. Reaction R05428.
Step 6: 1,2-Dihydroxy-6-methylcyclohexa-3,5-dienecarboxylate <=> 2,3-Dihydroxytoluene. 1,2-Dihydroxy-6-methylcyclohexa-3,5-dienecarboxylate + NAD+ <=> 2,3-Dihydroxytoluene + NADH + CO2 + H+ (R05314, EC 1.3.1.68). Catalysed by dihydroxycyclohexadiene carboxylate dehydrogenase: benD.
Step 7: New starting compound: m-Methylbenzoate <=> 1,6-Dihydroxy-5-methylcyclohexa-2,4-dienecarboxylate. Reaction R05665.
Step 8: 1,6-Dihydroxy-5-methylcyclohexa-2,4-dienecarboxylate <=> 2,3-Dihydroxytoluene. 1,6-Dihydroxy-5-methylcyclohexa-2,4-dienecarboxylate + NAD+ <=> 2,3-Dihydroxytoluene + CO2 + NADH + H+ (R05309, EC 1.3.1.-). Catalysed by dihydroxycyclohexadiene carboxylate dehydrogenase: benD.

[Further reactions]
- Acetoacetyl-CoA <=> Acetyl-CoA. 2 Acetyl-CoA <=> CoA + Acetoacetyl-CoA (R00238, EC 2.3.1.16). Catalysed by acetyl-CoA acyltransferase: B195_009500.
- Succinate <=> Succinyl-CoA. ATP + Succinate + CoA <=> ADP + Orthophosphate + Succinyl-CoA (R00405, EC 6.2.1.5). Catalysed by succinyl-CoA synthetase alpha subunit: B195_007480.
- 3-Oxoadipyl-CoA <=> Succinyl-CoA. Succinyl-CoA + Acetyl-CoA <=> CoA + 3-Oxoadipyl-CoA (R00829, EC 2.3.1.16). Catalysed by acetyl-CoA acyltransferase: B195_009500.
- Acetyl phosphate <=> Acetyl-CoA. Acetyl-CoA + Orthophosphate <=> CoA + Acetyl phosphate (R00230, EC 2.3.1.8). Catalysed by phosphate acetyltransferase: B195_018305.
- Acetaldehyde <=> Acetate. Acetaldehyde + NADP+ + H2O <=> Acetate + NADPH + H+ (R00711, EC 1.2.1.-). Catalysed by aldehyde dehydrogenase: B195_002820.
- cis-1,2-Dihydroxy-4-methylcyclohexa-3,5-diene-1-carboxylate <=> 4-Methylcatechol. cis-1,2-Dihydroxy-4-methylcyclohexa-3,5-diene-1-carboxylate + NADP+ <=> 4-Methylcatechol + CO2 + NADPH + H+ (R05293, EC 1.3.1.67). Catalysed by dihydroxycyclohexadiene carboxylate dehydrogenase: benD.
- 4-Maleylacetoacetate <=> 4-Fumarylacetoacetate (R03181, EC 5.2.1.2). Catalysed by maleylacetoacetate isomerase: B195_018195.
- 3-Oxopimeloyl-CoA <=> Glutaryl-CoA. 3-Oxopimeloyl-CoA + CoA <=> Glutaryl-CoA + Acetyl-CoA (R05586, EC 2.3.1.16). Catalysed by acetyl-CoA acyltransferase: B195_009500.
- Urea <=> HCO3- + Ammonia. Urea + 2 H2O <=> HCO3- + 2 Ammonia (R13420, EC 3.5.1.5). Catalysed by urease subunit gamma: B195_013510.
- myo-Inositol <=> 2,4,6/3,5-Pentahydroxycyclohexanone. myo-Inositol + NAD+ <=> 2,4,6/3,5-Pentahydroxycyclohexanone + NADH + H+ (R01183, EC 1.1.1.18). Catalysed by myo-inositol 2-dehydrogenase / D-chiro-inositol 1-dehydrogenase: B195_013320.
- 7-Methyl-3-oxo-6-octenoyl-CoA <=> 5-Methylhex-4-enoyl-CoA + Acetyl-CoA. 7-Methyl-3-oxo-6-octenoyl-CoA + CoA <=> 5-Methylhex-4-enoyl-CoA + Acetyl-CoA (R08091, EC 2.3.1.16). Catalysed by acetyl-CoA acyltransferase: B195_009500.
- 5-Methyl-3-oxo-4-hexenoyl-CoA <=> 3-Methylcrotonyl-CoA. 5-Methyl-3-oxo-4-hexenoyl-CoA + CoA <=> 3-Methylcrotonyl-CoA + Acetyl-CoA (R08095, EC 2.3.1.16). Catalysed by acetyl-CoA acyltransferase: B195_009500.
- Benzoylacetyl-CoA <=> Benzoyl-CoA. Benzoylacetyl-CoA + CoA <=> Benzoyl-CoA + Acetyl-CoA (R05506, EC 2.3.1.16). Catalysed by acetyl-CoA acyltransferase: B195_009500.
- 3-Fluorocyclohexadiene-cis,cis-1,2-diol-1-carboxylate <=> 3-Fluorocatechol. 3-Fluorocyclohexadiene-cis,cis-1,2-diol-1-carboxylate + NAD+ <=> 3-Fluorocatechol + NADH + CO2 + H+ (R08111, EC 1.3.1.25). Catalysed by dihydroxycyclohexadiene carboxylate dehydrogenase: benD.
- 5-Fluorocyclohexadiene-cis,cis-1,2-diol-1-carboxylate <=> 4-Fluorocatechol. 5-Fluorocyclohexadiene-cis,cis-1,2-diol-1-carboxylate + NAD+ <=> 4-Fluorocatechol + NADH + CO2 + H+ (R08112, EC 1.3.1.25). Catalysed by dihydroxycyclohexadiene carboxylate dehydrogenase: benD.
- 4-Fluorocyclohexadiene-cis,cis-1,2-diol-1-carboxylate <=> 4-Fluorocatechol. 4-Fluorocyclohexadiene-cis,cis-1,2-diol-1-carboxylate + NAD+ <=> 4-Fluorocatechol + NADH + CO2 + H+ (R08113, EC 1.3.1.25). Catalysed by dihydroxycyclohexadiene carboxylate dehydrogenase: benD.
- 1D-chiro-Inositol <=> 1-Keto-D-chiro-inositol. 1D-chiro-Inositol + NAD+ <=> 1-Keto-D-chiro-inositol + NADH + H+ (R09951, EC 1.1.1.369). Catalysed by myo-inositol 2-dehydrogenase / D-chiro-inositol 1-dehydrogenase: B195_013320.
- 3,24-Dioxocholest-4-en-26-oyl-CoA <=> 3-Oxochol-4-en-24-oyl-CoA. 3,24-Dioxocholest-4-en-26-oyl-CoA + CoA <=> 3-Oxochol-4-en-24-oyl-CoA + Propanoyl-CoA (R13467, EC 2.3.1.16). Catalysed by acetyl-CoA acyltransferase: B195_009500.
- 3,22-Dioxochol-4-en-24-oyl-CoA <=> 3-Oxopregnene-20-carboxyl-CoA. 3,22-Dioxochol-4-en-24-oyl-CoA + CoA <=> 3-Oxopregnene-20-carboxyl-CoA + Acetyl-CoA (R13471, EC 2.3.1.16). Catalysed by acetyl-CoA acyltransferase: B195_009500.
- 3-[(3aS,4S,5R,7aS)-5-Hydroxy-7a-methyl-1-oxooctahydro-1H-inden-4-yl]-3-oxopropanoyl-CoA <=> (3aS,4S,5R,7aS)-5-Hydroxy-7a-methyl-1-oxooctahydro-1H-indene-4-carboxyl-CoA + Acetyl-CoA. 3-[(3aS,4S,5R,7aS)-5-Hydroxy-7a-methyl-1-oxooctahydro-1H-inden-4-yl]-3-oxopropanoyl-CoA + CoA <=> (3aS,4S,5R,7aS)-5-Hydroxy-7a-methyl-1-oxooctahydro-1H-indene-4-carboxyl-CoA + Acetyl-CoA (R13479, EC 2.3.1.16). Catalysed by acetyl-CoA acyltransferase: B195_009500.
- (3aS,4S,5R,7aS)-5-Hydroxy-7a-methyl-1-oxooctahydro-1H-indene-4-carboxyl-CoA <=> (7aS)-7a-Methyl-1,5-dioxo-2,3,5,6,7,7a-hexahydro-1H-indene-4-carboxyl-CoA (R13480). Catalysed by acyl-CoA dehydrogenase: B195_010700.
- 9-Carboxy-6-methyl-3,7-dioxononanoyl-CoA <=> 7-Carboxy-4-methyl-5-oxoheptanoyl-CoA. 9-Carboxy-6-methyl-3,7-dioxononanoyl-CoA + CoA <=> 7-Carboxy-4-methyl-5-oxoheptanoyl-CoA + Acetyl-CoA (R13483, EC 2.3.1.16). Catalysed by acetyl-CoA acyltransferase: B195_009500.
